# Cardiolipin Biosynthesis CL(14:0/18:2(9Z,12Z)/18:2(9Z,12Z)/20:5(5Z,8Z,11Z,14Z,17Z)) (PW277363)

Organism: Mus musculus
Category: Metabolic
Propagated by homology from PW202862

## Description
Cardiolipin (CL) is an important component of the inner mitochondrial membrane where it constitutes about 20% of the total lipid composition. It is essential for the optimal function of numerous enzymes that are involved in mitochondrial energy metabolism (Wikipedia). Cardiolipin biosynthesis occurs mainly in the mitochondria, but there also exists an alternative synthesis route for CDP-diacylglycerol that takes place in the endoplasmic reticulum. This second route may supplement this pathway. All membrane-localized enzymes are coloured dark green in the image. First, dihydroxyacetone phosphate (or glycerone phosphate) from glycolysis is used by the cytosolic enzyme glycerol-3-phosphate dehydrogenase [NAD(+)] to synthesize sn-glycerol 3-phosphate. Second, the mitochondrial outer membrane enzyme glycerol-3-phosphate acyltransferase esterifies an acyl-group to the sn-1 position of sn-glycerol 3-phosphate to form 1-acyl-sn-glycerol 3-phosphate (lysophosphatidic acid or LPA). Third, the enzyme 1-acyl-sn-glycerol-3-phosphate acyltransferase converts LPA into phosphatidic acid (PA or 1,2-diacyl-sn-glycerol 3-phosphate) by esterifying an acyl-group to the sn-2 position of the glycerol backbone. PA is then transferred to the inner mitochondrial membrane to continue cardiolipin synthesis. Fourth, magnesium-dependent phosphatidate cytidylyltransferase catalyzes the conversion of PA into CDP-diacylglycerol. Fifth, CDP-diacylglycerol--glycerol-3-phosphate 3-phosphatidyltransferase synthesizes phosphatidylglycerophosphate (PGP). Sixth, phosphatidylglycerophosphatase and protein-tyrosine phosphatase dephosphorylates PGP to form phosphatidylglycerol (PG). Last, cardiolipin synthase catalyzes the synthesis of cardiolipin by transferring a phosphatidyl group from a second CDP-diacylglycerol to PG. It requires a divalent metal cation cofactor.

## Reactions among these elements
1. Dihydroxyacetone phosphate + NADH => Glycerol 3-phosphate + NAD; enzyme: Glycerol-3-phosphate dehydrogenase [NAD(+)], cytoplasmic (Gpd1)
2. CDP-DG(14:0/18:2(9Z,12Z)) + Glycerol 3-phosphate => PGP(14:0/18:2(9Z,12Z)) + Cytidine monophosphate; enzyme: CDP-diacylglycerol--glycerol-3-phosphate 3-phosphatidyltransferase, mitochondrial
3. Tetradecanoyl-CoA  + Glycerol 3-phosphate => Coenzyme A + LysoPA(14:0/0:0); enzyme: Glycerol-3-phosphate acyltransferase (Gpam), glycerol-3-phosphate acyltransferase
4. LysoPA(14:0/0:0) + Linoleoyl-CoA => Coenzyme A + PA(14:0/18:2(9Z,12Z)); enzyme: 1-Acyl-sn-glycerol-3-phosphate acyltransferase epsilon

## Proteins
Glycerol-3-phosphate dehydrogenase [NAD(+)], cytoplasmic (Gpd1, P13707); Glycerol-3-phosphate dehydrogenase [NAD(+)], cytoplasmic (Gpd1, Q5DTS5); 1-Acyl-sn-glycerol-3-phosphate acyltransferase epsilon (Agpat5, Q9D1E8); 1-acyl-sn-glycerol-3-phosphate acyltransferase epsilon (Agpat5, Q8CGN6); Phosphatidate cytidylyltransferase 2 (Cds2, Q99L43); Phosphatidate cytidylyltransferase 2 (Cds2, Q6NSU1); CDP-diacylglycerol--glycerol-3-phosphate 3-phosphatidyltransferase, mitochondrial (Pgs1, Q8BHF7); CDP-diacylglycerol--glycerol-3-phosphate 3-phosphatidyltransferase, mitochondrial (Pgs1, Q8R4R7); Phosphatidylglycerophosphatase and protein-tyrosine phosphatase 1 (Ptpmt1, Q66GT5); Phosphatidylglycerophosphatase and protein-tyrosine phosphatase 1 (Ptpmt1, Q9D622); Glycerol-3-phosphate acyltransferase; Cardiolipin synthase

## Genes in the diagram
Gpam, Crls1

## Metabolites
CDP-DG(14:0/18:2(9Z,12Z)); CDP-DG(18:2(9Z,12Z)/20:5(5Z,8Z,11Z,14Z,17Z)); CL(14:0/18:2(9Z,12Z)/18:2(9Z,12Z)/20:5(5Z,8Z,11Z,14Z,17Z)); Coenzyme A; Cytidine monophosphate; Cytidine triphosphate; Dihydroxyacetone phosphate; Glycerol 3-phosphate; Hydrogen Ion; Linoleoyl-CoA; LysoPA(14:0/0:0); NAD; NADH; PA(14:0/18:2(9Z,12Z)); PG(16:0/16:0); PGP(14:0/18:2(9Z,12Z)); Phosphate; Pyrophosphate; Tetradecanoyl-CoA ; Water